Vancomycin resistance - Escherichia coli O45:K1:H7 S88 (ExPEC)
KEGG pathway ecz01502
Organism: Escherichia coli O45:K1:H7 S88 (ExPEC) (Prokaryotes > Bacteria > Enterobacteria > Escherichia)
Projected from a reference pathway through KEGG orthologs, so not all of it need apply to this organism.
Class: Human Diseases > Drug resistance: antimicrobial

[Genes]
* ddlA (ECS88_0375): D-alanine-D-alanine ligase A [K01921; EC 6.3.2.4]
* ddlB (ECS88_0095): D-alanine:D-alanine ligase [K01921; EC 6.3.2.4]
* dadX (ECS88_1253): alanine racemase 2, PLP-binding [K01775; EC 5.1.1.1]
* alr (ECS88_4530): alanine racemase 1, PLP-binding, biosynthetic [K01775; EC 5.1.1.1]
* murF (ECS88_0089): UDP-N-acetylmuramoyl-tripeptide:D-alanyl-D-alanine ligase [K01929; EC 6.3.2.10]
* mraY (ECS88_0090): phospho-N-acetylmuramoyl-pentapeptide transferase [K01000; EC 2.7.8.13]
* murG (ECS88_0093): N-acetylglucosaminyl transferase [K02563; EC 2.4.1.227]
